map00261 in an organism or community that the file does not name
Subsystem of Bacillota_E_sp_3 (MetabioinfomicsLab/Sanguineti_2025_code), a genome-scale metabolic model of an organism or community that the file does not name. It holds 3 reactions and 2 genes.

- Pyruvate + L-Aspartate4-semialdehyde -> H2O + H+ + (2S,4S)-4-Hydroxy-2,3,4,5-tetrahydrodipicolinate in the cytosol. L-Aspartate-4-semialdehyde hydro-lyase (adding pyruvate and cyclizing) (EC 4.2.1.52, 4.3.3.7), encoded by mca_mca_bin_173119_contig_29864_692_3.
- H+ + NADH + (2S,4S)-4-Hydroxy-2,3,4,5-tetrahydrodipicolinate -> H2O + NAD + tetrahydrodipicolinate in the cytosol. 2,3,4,5-Tetrahydrodipicolinate:NAD+ oxidoreductase (EC 1.3.1.26, 1.17.1.8), encoded by mca_mca_bin_173119_contig_145335_244_1260.
- H+ + NADPH + (2S,4S)-4-Hydroxy-2,3,4,5-tetrahydrodipicolinate -> H2O + NADP + tetrahydrodipicolinate in the cytosol. 2,3,4,5-Tetrahydrodipicolinate:NADP+ oxidoreductase (EC 1.3.1.26, 1.17.1.8), encoded by mca_mca_bin_173119_contig_145335_244_1260.